Starch and sucrose metabolism in Acinetobacter calcoaceticus ANC 3811
Subsystem of AGORA2 Acinetobacter calcoaceticus ANC 3811, a genome-scale metabolic model of Acinetobacter calcoaceticus ANC 3811, version 2.01. It holds 3 reactions and 5 genes.

1. Sucrose:sucrose 1F-beta-D-fructosyltransferase (S1FBFRCTSLT)
   2 Sucrose <=> 1F-beta-D-Fructosylsucrose + D-glucose  (cytosol)
   Genes: WP_016139814.1 or F935_RS15895 or WP_016138080.1

2. alpha,alpha-trehalose-phosphate synthase (UDP-forming) (TRE6PS), EC 2.4.1.15
   D-Glucose 6-phosphate + UDPglucose => H+ + alpha,alpha-Trehalose 6-phosphate + UDP  (cytosol)
   Genes: F935_RS11550

3. trehalose-phosphatase (TRE6PP), EC 3.1.3.12
   H2O + alpha,alpha-Trehalose 6-phosphate => phosphate + Trehalose  (cytosol)
   Genes: F935_RS11545

Genes: WP_016139814.1, F935_RS15895, WP_016138080.1, F935_RS11545, F935_RS11550